Generated by homology with MetaCyc database (JunGeng/Microbiota-D3): tRNA-uridine 2-thiolation (bacteria)
Organism: an organism or community that the file does not name
3 reactions and 4 genes.

1. cysteine desulfurase;L-cysteine:[protein cysteine] sulfurtransferase
   L-cysteine + -Cys- → L-alanine + C15812  (system)
   Genes: YP_007823710.1 or YP_007825243.1

2. tRNA-specific 2-thiouridylase, EC 2.8.1.13
   ATP + A(H2) + TusE-S-sulfanylcysteine + a tRNA uridine34 → AMP + an oxidized electron carrier + diphosphate + H+ + TusE-L-cysteine + a 2-thiouridine in tRNA  (system)
   Genes: YP_007823708.1

3. 5-carboxymethylaminomethyluridine-tRNA synthase
   an oxidized electron carrier + glycine + GTP + (-)CH2H4folate + H2O + a 2-thiouridine in tRNA → DIHYDROFOLATE-GLU-N + A(H2) + GDP + 2 H+ + phosphate + a 5-carboxymethylaminomethyl-2-thiouridine34 in tRNA  (system)
   Genes: YP_007822946.1